AGORA2 Vibrio parahaemolyticus RIMD 2210633: Reactions with no subsystem
Organism: Vibrio parahaemolyticus RIMD 2210633
25 reactions and 13 genes.

reaction | equation | compartment | EC | gene rule | PMID
ATPS4pp: ATP synthase (four protons for one ATP), periplasmatic | ADP [cytosol] + 4 proton [periplasm] + hydrogenphosphate [cytosol] -> ATP [cytosol] + Water [cytosol] + 3 proton [cytosol] | several | - | - | -
CYTBDpp: cytochrome oxidase bd (ubiquinol-8: 2 protons), periplasmatic | 2 proton [cytosol] + 0.5 O2 [cytosol] + Ubiquinol-8 [cytosol] -> Water [cytosol] + 2 proton [periplasm] + Ubiquinone-8 [cytosol] | several | - | - | -
FE2DH: Fe2 NAD oxidoreductase | 2 Fe2+ + proton + Nicotinamide adenine dinucleotide <-> 2 Fe3+ + Nicotinamide adenine dinucleotide - reduced | cytosol | - | g.421.peg.2679 or g.421.peg.2801 | -
biomass308 | 0.0030965 10-Formyltetrahydrofolate + 0.0030965 2-Demethylmenaquinone 8 + 0.0030965 5-Methyltetrahydrofolate + 0.0030965 acyl carrier protein + 0.025011 Peptidoglycan polymer (n subunits) + 0.0030965 Adenosylcobalamin + 0.42793 L-alanine + 0.0030965 S-Adenosyl-L-methionine + 0.2467 L-arginine + 0.20083 L-asparagine + 0.20083 L-aspartate + 40.1102 ATP + 0.0030965 calcium(2+) + 0.0030965 Chloride + 0.010648 cardiolipin (tetraoctadecanoyl, n-C18:0) + 0.010648 cardiolipin (14-methyl-hexadecanoyl, anteiso-C17) + 0.010648 cardiolipin (15-methyl-hexadecanoyl, iso-C17) + 0.0030965 Coenzyme A + 0.0030965 Co2+ + 0.025011 core oligosaccharide lipid A + 0.084104 CTP + 0.0030965 Cu2+ + 0.076146 L-cysteine + 0.017504 dATP + 0.014539 dCTP + 0.014539 dGTP + DNA replication + 0.02504 dTDP-L-rhamnose + 0.017504 dTTP + 0.0030965 Flavin adenine dinucleotide oxidized + 0.0030965 Fe2+ + 0.0030965 Fe3+ + 0.21909 L-glutamine + 0.21909 L-glutamate + 0.50987 Glycine + 0.0030965 Reduced glutathione + 0.13541 GTP + 35.5403 Water + 0.079264 L-histidine + 0.2418 L-isoleucine + 0.0030965 potassium + 0.02504 KDO(2)-lipid IV(A) with laurate + 0.37539 L-leucine + 0.28544 L-lysine + 0.1278 L-methionine + 0.0030965 magnesium + 0.0030965 Mn2+ + 0.0030965 Menaquinone 8 + 0.0030965 Nicotinamide adenine dinucleotide + 0.0030965 Nicotinamide adenine dinucleotide phosphate + 0.010648 phosphatidylethanolamine (dioctadecanoyl, n-C18:0) + 0.010648 Phosphatidylethanolamine (14-methyl-hexadecanoyl, anteiso-C17) + 0.010648 Phosphatidylethanolamine (15-methyl-hexadecanoyl, iso-C17) + 0.010648 Phosphatidylglycerol (dioctadecanoyl, n-C18:0) + 0.010648 Phosphatidylglycerol (14-methyl-hexadecanoyl, anteiso-C17) + 0.010648 Phosphatidylglycerol (15-methyl-hexadecanoyl, iso-C17) + 0.15452 L-phenylalanine + 0.0030965 Protoheme + 0.18435 L-proline + Protein biosynthesis + 0.0030965 Putrescine + 0.0030965 Pyridoxal 5-phosphate + 0.0030965 Ubiquinone-8 + 0.0030965 Riboflavin + RNA transcription + 0.17946 L-serine + 0.0030965 Siroheme + 0.0030965 sulfate + 0.0030965 Spermidine + 0.0030965 5,6,7,8-Tetrahydrofolate + 0.0030965 Thiamine diphosphate + 0.21107 L-threonine + 0.047202 L-tryptophan + 0.12068 L-tyrosine + 0.025011 Undecaprenyl diphosphate + 0.090832 UTP + 0.35223 L-valine + 0.0030965 Zinc -> 0.025011 Peptidoglycan polymer (n-1 subunits) + 40 ADP + 0.0030965 apoprotein + Produced biomass + 0.0030965 Cobinamide + 0.0030965 5,6-Dimethylbenzimidazole + 40 proton + 39.9969 hydrogenphosphate + 0.4846 Diphosphate | cytosol | - | - | -
FLVRx: flavin reductase (NAD) | proton + Nicotinamide adenine dinucleotide - reduced + Riboflavin -> Nicotinamide adenine dinucleotide + Reduced riboflavin | cytosol | 1.5.1.36, 1.5.1.41 | g.421.peg.4045 | -
FRDOr: ferredoxin oxidoreductase | Reduced ferredoxin + Nicotinamide adenine dinucleotide phosphate <-> Oxidized ferredoxin + proton + Nicotinamide adenine dinucleotide phosphate - reduced | cytosol | 1.18.1.2 | g.421.peg.3493 | -
HYD1pp: hydrogenase (ubiquinone-8: 2 protons), periplasmatic | Hydrogen [cytosol] + 2 proton [cytosol] + Ubiquinone-8 [cytosol] -> 2 proton [periplasm] + Ubiquinol-8 [cytosol] | several | - | - | -
NADH5: NADH dehydrogenase (ubiquinone-8 ) | proton + Nicotinamide adenine dinucleotide - reduced + Ubiquinone-8 -> Nicotinamide adenine dinucleotide + Ubiquinol-8 | cytosol | 1.6.5.3 | g.421.peg.4483 | -
NO3rPuqpp: Respiratory nitrate reductase, periplasmic (Ubiquinol), periplasmatic | Nitrate [periplasm] + Ubiquinol-8 [cytosol] -> Water [periplasm] + Nitrite [periplasm] + Ubiquinone-8 [cytosol] | several | - | - | -
NO2rPmqpp: Ammonia-forming cytochrome c nitrite reductase, periplasmic (Menaquinol), periplasmatic | 2 proton [periplasm] + 3 Menaquinol 8 [cytosol] + Nitrite [periplasm] -> 2 Water [periplasm] + 3 Menaquinone 8 [cytosol] + Ammonium [periplasm] | several | - | - | -
NADH10: NADH dehydrogenase (menaquinone-8 & 0 protons) | proton + Menaquinone 8 + Nicotinamide adenine dinucleotide - reduced -> Menaquinol 8 + Nicotinamide adenine dinucleotide | cytosol | 1.6.5.3 | g.421.peg.4483 | -
CYOmqpp: Cytochrome oxidase, proton pump (Menaquinol), periplasmatic | 4 proton [cytosol] + Menaquinol 8 [cytosol] + 0.5 O2 [cytosol] -> Water [cytosol] + 4 proton [periplasm] + Menaquinone 8 [cytosol] | several | - | - | -
CYTBD2pp: cytochrome oxidase bd (menaquinol-8: 2 protons), periplasmatic | 2 proton [cytosol] + Menaquinol 8 [cytosol] + 0.5 O2 [cytosol] -> Water [cytosol] + 2 proton [periplasm] + Menaquinone 8 [cytosol] | several | - | - | -
DMSORmqpp: Dimethyl sulfoxide reductase (Menaquinol), periplasmatic | Dimethyl sulfoxide [periplasm] + Menaquinol 8 [cytosol] -> Dimethyl sulfide [periplasm] + Water [periplasm] + Menaquinone 8 [cytosol] | several | - | - | -
NO3rPmqpp: Respiratory nitrate reductase, periplasmic (Menaquinol), periplasmatic | Menaquinol 8 [cytosol] + Nitrate [periplasm] -> Water [periplasm] + Menaquinone 8 [cytosol] + Nitrite [periplasm] | several | - | - | -
NO2rPuqpp: Ammonia-forming cytochrome c nitrite reductase, periplasmic (Ubiquinol), periplasmatic | 2 proton [periplasm] + Nitrite [periplasm] + 3 Ubiquinol-8 [cytosol] -> 2 Water [periplasm] + Ammonium [periplasm] + 3 Ubiquinone-8 [cytosol] | several | - | - | -
TMAOR1epp: Trimethylamine N-oxide reductase menaquinol 8 (extracellular) irreversible, periplasmatic | proton [periplasm] + Menaquinol 8 [cytosol] + Trimethylamine N-oxide [periplasm] -> Water [periplasm] + Menaquinone 8 [cytosol] + trimethylamine [periplasm] | several | - | - | -
TMAOR2epp: Trimethylamine N-oxide reductase demethylmenaquinol 8 (extracellular), periplasmatic | 2-Demethylmenaquinol 8 [cytosol] + proton [periplasm] + Trimethylamine N-oxide [periplasm] <-> 2-Demethylmenaquinone 8 [cytosol] + Water [periplasm] + trimethylamine [periplasm] | several | - | - | -
NADH9: NADH dehydrogenase (demethylmenaquinone-8 & 0 protons) | 2-Demethylmenaquinone 8 + proton + Nicotinamide adenine dinucleotide - reduced -> 2-Demethylmenaquinol 8 + Nicotinamide adenine dinucleotide | cytosol | 1.6.5.3 | g.421.peg.4483 | -
DMSORdmqpp: Dimethyl sulfoxide reductase (2-demethylmenaquinone), periplasmatic | 2-Demethylmenaquinol 8 [cytosol] + Dimethyl sulfoxide [periplasm] -> 2-Demethylmenaquinone 8 [cytosol] + Dimethyl sulfide [periplasm] + Water [periplasm] | several | - | - | -
TTHrdmqpp: Tetrathionate reductase (2-demethylmenaquinone), periplasmatic | 2-Demethylmenaquinol 8 [cytosol] + Tetrathionate [periplasm] -> 2-Demethylmenaquinone 8 [cytosol] + 2 proton [cytosol] + 2 thiosulfate(2-) [periplasm] | several | - | - | -
TTHrmqpp: Tetrathionate reductase (Menaquinol), periplasmatic | Menaquinol 8 [cytosol] + Tetrathionate [periplasm] -> 2 proton [cytosol] + Menaquinone 8 [cytosol] + 2 thiosulfate(2-) [periplasm] | several | - | - | -
CYO1b: cytochrome-c oxidase (2 protons) | 2 Ferrocytochrome C + 2 proton + 0.5 O2 -> 2 Ferricytochrome c + Water | cytosol | 1.9.3.1 | g.421.peg.2792 or g.421.peg.458 or g.421.peg.2323 or g.421.peg.7 or g.421.peg.392 or g.421.peg.788 or g.421.peg.2937 | -
NTRIR5: Cytochrome c nitrite reductase | 6 Ferricytochrome c + 2 Water + Ammonium <-> 6 Ferrocytochrome C + 8 proton + Nitrite | cytosol | 1.7.2.2 | g.421.peg.904 | -
CYOO3pp: cytochrome-c oxidase (H+/e- = 2), periplasmatic | 2 Ferrocytochrome C [cytosol] + 6 proton [cytosol] + 0.5 O2 [cytosol] -> 2 Ferricytochrome c [cytosol] + Water [cytosol] + 4 proton [periplasm] | several | - | - | -